One subsystem of 76856.6 (emmamglass/PATHGENN), a genome-scale metabolic model of Fusobacterium nucleatum subsp. nucleatum: 6 reactions and 6 genes.
The model file names no subsystems; reactions are grouped by the subsystem or pathway that their identifiers have in BiGG, VMH, KEGG or MetaCyc, so a group may be only a fragment of its pathway.
The model names genes by KEGG entries, such as fnu:FN0858. These are probably homologs, not this organism's own genes.

reaction | equation | compartment | EC | gene rule | PMID
1,4-alpha-D-Glucan:orthophosphate alpha-D-glucosyltransferase | Glucose-1-phosphate + Amylose ⇌ Phosphate + Starch | cytosol | 2.4.1.1 | fnu:FN0858 or fnu:FN0857 | -
Beta-Fructofuranosidase | 6-Phosphosucrose + H2O ⇌ D-Fructose + D-glucose-6-phosphate | cytosol | 3.2.1.26 | fhw:RN87_09490 | -
R06088 | Sucrose + H2O ⇌ FRUCTOSE + ALPHA-D-GLUCOSE | cytosol | 3.2.1.20, 3.2.1.26, 3.2.1.48 | fhw:RN87_09490 | -
Adenosine Diphosphate Glucose Pyrophosphorylase | ATP + Glucose-1-phosphate → ADPglucose + PPi | cytosol | 2.7.7.27 | fnu:FN0855 or fnu:FN0854 | -
rxn11965 | TRHL + Protein N-pros-phosphohistidine ⇌ Trehalose 6-phosphate + Protein histidine | cytosol | 2.7.1.69 | fnu:FN0915 | -
Protein-N(pai)-phosphohistidine:sugar N(pai)-phosphotransferase | Maltose + Protein N-pros-phosphohistidine ⇌ maltose-6-phosphate + Protein histidine | cytosol | 2.7.1.69 | fnu:FN0915 | -

Subsystem: Starch and sucrose metabolism